One subsystem of 1262882.0 (lanl/friendlyNets), a genome-scale metabolic model of Eubacterium sp. CAG:180: 9 reactions and 6 genes.
The model file names no subsystems; reactions are grouped by the subsystem or pathway that their identifiers have in BiGG, VMH, KEGG or MetaCyc, so a group may be only a fragment of its pathway.

reaction | equation | compartment | EC | gene rule | PMID
5-methyltetrahydrofolate:NADP+ oxidoreductase | NADP + 5-Methyltetrahydrofolate <=> NADPH + 5-10-Methylenetetrahydrofolate + H+ | cytosol | 1.5.1.20 | CCY92667.1 | -
5,10-methylenetetrahydrofolate:NADP+ oxidoreductase | NADP + 5-10-Methylenetetrahydrofolate <=> 5-10-Methenyltetrahydrofolate + NADPH | cytosol | 1.5.1.5 | CCY91576.1 | -
5,10-Methenyltetrahydrofolate 5-hydrolase(decyclizing) | H2O + 5-10-Methenyltetrahydrofolate <=> H+ + 10-Formyltetrahydrofolate | cytosol | 3.5.4.9 | CCY91576.1 | -
rxn03005 | N-Formyl-GAR + 2 H+ + Tetrahydrofolate <=> GAR + H2O + 5-10-Methenyltetrahydrofolate | cytosol | 2.1.2.2 | CCY92216.1 | -
S-Aminomethyldihydrolipoylprotein:(6S)-tetrahydrofolate aminomethyltransferase (ammonia-forming) | H2O + 5-10-Methenyltetrahydrofolate <=> H+ + 5-Formyltetrahydrofolate | cytosol | 2.1.2.10 | CCY91783.1 | -
5-Formyltetrahydrofolate cyclo-ligase (ADP-forming) | 5-Formyltetrahydrofolate + ATP => ADP + Phosphate + 5-10-Methenyltetrahydrofolate | cytosol | 6.3.3.2 | CCY90196.1 | -
Dihydrofolate:NADP+ oxidoreductase | Folate + NADPH + H+ => NADP + Dihydrofolate | cytosol | 1.5.1.3 | - | -
5,6,7,8-Tetrahydrofolate:NADP+ oxidoreductase | NADPH + H+ + Dihydrofolate => NADP + Tetrahydrofolate | cytosol | 1.5.1.3 | - | -
Formate:tetrahydrofolate ligase (ADP-forming) | ATP + Formate + Tetrahydrofolate => ADP + Phosphate + 10-Formyltetrahydrofolate | cytosol | 6.3.4.3 | CCY90694.1 | -

Genes: CCY92667.1, CCY91576.1, CCY90196.1, CCY90694.1, CCY92216.1, CCY91783.1

Subsystem: One carbon pool by folate